purine nucleobases degradation II (anaerobic) in Brevibacterium linens
Subsystem of Brevibacterium_linens_Metacyc (JunGeng/Microbiota-D3), a genome-scale metabolic model of Brevibacterium linens. It holds 5 reactions and 6 genes.

1. guanine deaminase, EC 3.5.4.3
   guanine + H+ + H2O -> ammonium + xanthine  (system)
   Genes: WP_062861127.1

2. serine hydroxymethyltransferase;5,10-methylenetetrahydrofolate:glycine hydroxymethyltransferase, EC 2.1.2.1
   L-serine + H4PteGlun <-> glycine + (-)CH2H4folate + H2O  (system)
   Genes: WP_039206289.1 or WP_062860492.1

3. NADP-dependent methylene tetrahydrofolate dehydrogenase;NADP+-dependent methylenetetrahydrofolate dehydrogenase;NADP-dependent methylenetetrahydrofolate dehydrogenase;5,10-methylenetetrahydrofolate:NADP+ oxidoreductase, EC 1.5.1.5
   (-)CH2H4folate + NADP+ <-> 5-10-METHENYL-THF-GLU-N + NADPH  (system)
   Genes: WP_062861315.1

4. methenyl tetrahydrofolate cyclohydrolase;methenyltetrahydrofolate cyclohydrolase;5,10-methenyltetrahydrofolate 5-hydrolase (decyclizing);5,10-methenyl-tetrahydropteroyl-[gamma-Glu] 5-hydrolase (decyclizing), EC 3.5.4.9
   5-10-METHENYL-THF-GLU-N + H2O <-> FORMYL-THF-GLU-N + H+  (system)
   Genes: WP_062861315.1

5. 10-formyltetrahydrofolate hydrolase;formyltetrahydrofolate deformylase, EC 3.5.1.10
   FORMYL-THF-GLU-N + H2O -> formate + H+ + H4PteGlun  (system)
   Genes: WP_039206290.1 or WP_062860496.1